AGORA2 Collinsella ihuae GD8: Pyrimidine synthesis
Organism: Collinsella ihuae GD8
9 reactions and 10 genes.

1. Carbamoyl-Phosphate Synthase (Glutamine-Hydrolysing) (CBPS), EC 6.3.5.5
   2 ATP + L-glutamine + H2O + Bicarbonate => 2 ADP + Carbamoyl phosphate + L-glutamate + 2 H+ + phosphate  (cytosol)
   Genes: BN3789_RS04930 and BN3789_RS04925

2. aspartate carbamoyltransferase (ASPCT), EC 2.1.3.2
   L-aspartate + Carbamoyl phosphate => N-Carbamoyl-L-aspartate + H+ + phosphate  (cytosol)
   Genes: BN3789_RS06550

3. Dihydroorotase (DHORTS), EC 3.5.2.3
   (S)-dihydroorotate + H2O <=> N-Carbamoyl-L-aspartate + H+  (cytosol)
   Genes: BN3789_RS06555

4. CTP Synthase (Glutamine) (CTPS2), EC 6.3.4.2
   ATP + L-glutamine + H2O + UTP => ADP + CTP + L-glutamate + 2 H+ + phosphate  (cytosol)
   Genes: BN3789_RS08730

5. dihydoorotic acid dehydrogenase NAD (DHORD6)
   (S)-dihydroorotate + NAD+ <=> H+ + NADH + Orotate  (cytosol)
   Genes: BN3789_RS06560 or BN3789_RS06565

6. Orotidine-5-phosphate pyrophosphate phosphoribosyltransferase (OROTPT), EC 2.4.2.10
   Orotate + 5-Phospho-alpha-D-ribose 1-diphosphate => Orotidine 5-phosphate + Diphosphate  (cytosol)
   Genes: BN3789_RS01355

7. Orotidine-5-Phosphate Decarboxylase (OMPDC), EC 4.1.1.23
   H+ + Orotidine 5-phosphate => CO2 + UMP  (cytosol)
   Genes: BN3789_RS06570

8. thymidine kinase GTPThymidine (TMDK2), EC 2.7.1.21
   GTP + Thymidine => dTMP + GDP + H+  (cytosol)

9. yUMP synthetase (YUMPS), EC 4.2.1.70
   alpha-D-Ribose 5-phosphate + uracil <=> H2O + Pseudouridine 5-phosphate  (cytosol)
   Genes: BN3789_RS02030